AGORA2 Streptococcus agalactiae GB00909: Starch and sucrose metabolism
Organism: Streptococcus agalactiae GB00909
19 reactions and 12 genes.

1. beta-fructofuranosidase (FFSD), EC 3.2.1.26
   H2O + Sucrose 6-phosphate -> D-Fructose + D-Glucose 6-phosphate  (cytosol)

2. glycogen synthase (ADPGlc) (GLCS1), EC 2.4.1.21
   ADP alpha-D-glucoside(2-) -> ADP + Glycogen + H+  (cytosol)
   Genes: SAG0355_RS114465

3. glycogen phosphorylase (GLCP)
   Glycogen + phosphate -> D-Glucose 1-phosphate  (cytosol)
   Genes: SAG0355_RS119300 or glgP [WP_000197731.1]

4. 3 phospho D glyceroyl phosphate alpha D glucose 1 phosphate 6 phosphotransferase (G16BPSi)
   3-Phospho-D-glyceroyl phosphate + D-Glucose 1-phosphate -> 3-Phospho-D-glycerate + Alpha-D-Glucose 1,6-bisphosphate  (cytosol)
   Genes: SAG0355_RS114745

5. D Glucose 1 phosphate D glucose 1 phosphate 6 phosphotransferase irreversible (G1PPTi)
   2 D-Glucose 1-phosphate + H+ -> Alpha-D-Glucose 1,6-bisphosphate + D-glucose  (cytosol)
   Genes: WP_001062640.1

6. Sucrose:sucrose 1F-beta-D-fructosyltransferase (S1FBFRCTSLT)
   2 Sucrose <-> 1F-beta-D-Fructosylsucrose + D-glucose  (cytosol)
   Genes: QOR44_RS01680 [WP_000276183.1] or SAG0355_RS115320

7. Maltodextrin phosphorylase (maltopentaose) (MLTP1), EC 2.4.1.1
   maltopentaose + phosphate <-> D-Glucose 1-phosphate + Maltotetraose  (cytosol)
   Genes: glgP [WP_000197731.1] or SAG0355_RS119300

8. Maltodextrin phosphorylase (maltohexaose) (MLTP2), EC 2.4.1.1
   Maltohexaose + phosphate <-> D-Glucose 1-phosphate + maltopentaose  (cytosol)
   Genes: glgP [WP_000197731.1] or SAG0355_RS119300

9. Maltodextrin phosphorylase (maltoheptaose) (MLTP3), EC 2.4.1.1
   maltoheptaose + phosphate <-> D-Glucose 1-phosphate + Maltohexaose  (cytosol)
   Genes: SAG0355_RS119300 or glgP [WP_000197731.1]

10. Amylomaltase (maltohexaose) (AMALT4), EC 2.4.1.25
   Maltose + Maltohexaose -> D-glucose + maltoheptaose  (cytosol)
   Genes: SAG0355_RS119295

11. Amylomaltase (maltopentaose) (AMALT3), EC 2.4.1.25
   Maltose + maltopentaose -> D-glucose + Maltohexaose  (cytosol)
   Genes: SAG0355_RS119295

12. Amylomaltase (maltotetraose) (AMALT2), EC 2.4.1.25
   Maltose + Maltotetraose -> D-glucose + maltopentaose  (cytosol)
   Genes: SAG0355_RS119295

13. maltose-6-phosphate hydrolase (MALT6PH), EC 3.2.1.122
   H2O + Maltose 6-phosphate -> D-Glucose 6-phosphate + D-glucose  (cytosol)

14. Maltodextrin Glucosidase (Maltotriose) (MLTG1), EC 3.2.1.20
   H2O + maltotriose -> D-glucose + Maltose  (cytosol)

15. Amylomaltase (maltotriose) (AMALT1), EC 2.4.1.25
   Maltose + maltotriose -> D-glucose + Maltotetraose  (cytosol)
   Genes: SAG0355_RS119295

16. maltose O-acetyltransferase (MALTATr), EC 2.3.1.79
   Acetyl-CoA + Maltose <-> Acetyl-maltose + CoA  (cytosol)
   Genes: SAG0355_RS111115

17. pullulane hydrolysis by alpha-1,6 pullulanase and alpha-amylase (PULLe), EC 3.2.1.41
   399 H2O + pullulan (n=1200 repeat units, alpha-1,4 and alph-1,6 bounds) -> 400 maltotriose  (extracellular space)

18. trehalose-6-phosphate hydrolase (TRE6PH), EC 3.2.1.93
   H2O + alpha,alpha-Trehalose 6-phosphate -> D-Glucose 6-phosphate + D-glucose  (cytosol)
   Genes: SAG0355_RS118745

19. Alpha, Alpha-Trehalase (TREH), EC 3.2.1.28
   H2O + Trehalose -> 2 D-glucose  (cytosol)
   Genes: WP_000966715.1 or SAG0355_RS113715